Metabolic pathways - Campylobacter avium (part 5 of 5)
KEGG pathway cavi01100
Organism: Campylobacter avium (Prokaryotes > Bacteria > Campylobacterota > Campylobacter)
Derived from the reference map by orthology, which does not show that the pathway is active here.

## Further reactions
  dADP <=> dAMP. ATP + dAMP <=> ADP + dADP (R01547, EC 2.7.4.3). Catalysed by adenylate kinase: adk.
  dAMP <=> Deoxyadenosine. dAMP + H2O <=> Deoxyadenosine + Orthophosphate (R02088, EC 3.1.3.5). Catalysed by 5'/3'-nucleotidase: surE.
  1-(5'-Phosphoribosyl)-5-amino-4-imidazolecarboxamide <=> 5-Amino-4-imidazolecarboxyamide. 1-(5'-Phosphoribosyl)-5-amino-4-imidazolecarboxamide + Diphosphate <=> 5-Amino-4-imidazolecarboxyamide + 5-Phospho-alpha-D-ribose 1-diphosphate (R04378, EC 2.4.2.7). Catalysed by adenine phosphoribosyltransferase: apt.
  Dimethylallyl diphosphate <=> tRNA containing 6-isopentenyladenosine. Dimethylallyl diphosphate + tRNA adenine <=> Diphosphate + tRNA containing 6-isopentenyladenosine (R01122, EC 2.5.1.75). Catalysed by tRNA dimethylallyltransferase: miaA (CAV_0197).
  D-Fructose 1-phosphate <=> Glycerone phosphate. D-Fructose 1-phosphate <=> Glycerone phosphate + D-Glyceraldehyde (R02568, EC 4.1.2.13). Catalysed by fructose-bisphosphate aldolase, class II: fbaA.
  CMP <=> Cytidine. CMP + H2O <=> Cytidine + Orthophosphate (R00511, EC 3.1.3.5). Catalysed by 5'/3'-nucleotidase: surE.
  dCTP <=> dUTP. dCTP + H2O <=> dUTP + Ammonia (R02325, EC 3.5.4.13). Catalysed by dCTP deaminase: dcd (CAV_1204).
  dUDP <=> dUMP. ATP + dUMP <=> ADP + dUDP (R02098, EC 2.7.4.9). Catalysed by dTMP kinase: tmk.
  D-Lysine <=> 6-Amino-2-oxohexanoate. D-Lysine + 2-Oxo acid <=> 6-Amino-2-oxohexanoate + D-Amino acid (R02851, EC 2.6.1.21). Catalysed by D-alanine transaminase: CAV_0656.
  L-Serine <=> Dehydroalanine. L-Serine <=> Dehydroalanine + H2O (R00590, EC 4.3.1.17). Catalysed by L-serine dehydratase: sdaA.
  L-Serine <=> 5,10-Methylenetetrahydromethanopterin. L-Serine + 5,6,7,8-Tetrahydromethanopterin <=> 5,10-Methylenetetrahydromethanopterin + Glycine + H2O (R09099, EC 2.1.2.1). Catalysed by glycine hydroxymethyltransferase: glyA.
  Uroporphyrinogen I <=> Coproporphyrinogen I. Uroporphyrinogen I <=> Coproporphyrinogen I + 4 CO2 (R04972, EC 4.1.1.37). Catalysed by uroporphyrinogen decarboxylase: hemE.
  Hydroxyproline <=> L-1-Pyrroline-3-hydroxy-5-carboxylate. Hydroxyproline + NAD+ <=> L-1-Pyrroline-3-hydroxy-5-carboxylate + NADH + H+ (R03291, EC 1.5.1.2). Catalysed by pyrroline-5-carboxylate reductase: proC.
  Hydroxyproline <=> L-1-Pyrroline-3-hydroxy-5-carboxylate. Hydroxyproline + NADP+ <=> L-1-Pyrroline-3-hydroxy-5-carboxylate + NADPH + H+ (R03293, EC 1.5.1.2). Catalysed by pyrroline-5-carboxylate reductase: proC.
  alpha-D-Ribose 1-phosphate <=> D-Ribose 5-phosphate (R01057, EC 5.4.2.2). Catalysed by phosphomannomutase / phosphoglucomutase: CAV_0354.
  UMP <=> Uridine. UMP + H2O <=> Uridine + Orthophosphate (R00963, EC 3.1.3.5). Catalysed by 5'/3'-nucleotidase: surE.
  Thiamin diphosphate <=> Thiamin triphosphate. Thiamin diphosphate + ADP <=> Thiamin triphosphate + AMP (R11319, EC 2.7.4.3). Catalysed by adenylate kinase: adk.
  2-Polyprenyl-6-methoxy-1,4-benzoquinone <=> 2-Polyprenyl-3-methyl-6-methoxy-1,4-benzoquinone. 2-Polyprenyl-6-methoxy-1,4-benzoquinone + S-Adenosyl-L-methionine <=> 2-Polyprenyl-3-methyl-6-methoxy-1,4-benzoquinone + S-Adenosyl-L-homocysteine (R08774). Catalysed by demethylmenaquinone methyltransferase / 2-methoxy-6-polyprenyl-1,4-benzoquinol methylase: ubiE.
  meso-2,6-Diaminoheptanedioate <=> UDP-N-acetylmuramoyl-L-alanyl-gamma-D-glutamyl-meso-2,6-diaminopimelate. ATP + UDP-N-acetylmuramoyl-L-alanyl-D-glutamate + meso-2,6-Diaminoheptanedioate <=> ADP + Orthophosphate + UDP-N-acetylmuramoyl-L-alanyl-gamma-D-glutamyl-meso-2,6-diaminopimelate (R02788, EC 6.3.2.13). Catalysed by UDP-N-acetylmuramoyl-L-alanyl-D-glutamate--2,6-diaminopimelate ligase: murE (CAV_0228).
  UDP-N-acetylmuramoyl-L-alanyl-gamma-D-glutamyl-meso-2,6-diaminopimelate <=> UDP-N-acetylmuramoyl-L-alanyl-D-glutamyl-6-carboxy-L-lysyl-D-alanyl-D-alanine. ATP + UDP-N-acetylmuramoyl-L-alanyl-gamma-D-glutamyl-meso-2,6-diaminopimelate + D-Alanyl-D-alanine <=> ADP + Orthophosphate + UDP-N-acetylmuramoyl-L-alanyl-D-glutamyl-6-carboxy-L-lysyl-D-alanyl-D-alanine (R04617, EC 6.3.2.10). Catalysed by UDP-N-acetylmuramoyl-tripeptide--D-alanyl-D-alanine ligase: murF (CAV_0946).
  UDP-N-acetylmuramoyl-L-alanyl-D-glutamyl-6-carboxy-L-lysyl-D-alanyl-D-alanine <=> Undecaprenyl-diphospho-N-acetylmuramoyl-L-alanyl-D-glutamyl-meso-2,6-diaminopimeloyl-D-alanyl-D-alanine. UDP-N-acetylmuramoyl-L-alanyl-D-glutamyl-6-carboxy-L-lysyl-D-alanyl-D-alanine + di-trans,poly-cis-Undecaprenyl phosphate <=> UMP + Undecaprenyl-diphospho-N-acetylmuramoyl-L-alanyl-D-glutamyl-meso-2,6-diaminopimeloyl-D-alanyl-D-alanine (R05630, EC 2.7.8.13). Catalysed by phospho-N-acetylmuramoyl-pentapeptide-transferase: mraY (CAV_0388).
  Undecaprenyl-diphospho-N-acetylmuramoyl-L-alanyl-D-glutamyl-meso-2,6-diaminopimeloyl-D-alanyl-D-alanine <=> Undecaprenyl-diphospho-N-acetylmuramoyl-(N-acetylglucosamine)-L-alanyl-D-glutamyl-meso-2,6-diaminopimeloyl-D-alanyl-D-alanine. Undecaprenyl-diphospho-N-acetylmuramoyl-L-alanyl-D-glutamyl-meso-2,6-diaminopimeloyl-D-alanyl-D-alanine + UDP-N-acetyl-alpha-D-glucosamine <=> Undecaprenyl-diphospho-N-acetylmuramoyl-(N-acetylglucosamine)-L-alanyl-D-glutamyl-meso-2,6-diaminopimeloyl-D-alanyl-D-alanine + UDP (R05032, EC 2.4.1.227). Catalysed by UDP-N-acetylglucosamine--N-acetylmuramyl-(pentapeptide) pyrophosphoryl-undecaprenol N-acetylglucosamine transferase: murG (CAV_1015).
  3-Indoleacetonitrile <=> Indole-3-acetate. 3-Indoleacetonitrile + 2 H2O <=> Indole-3-acetate + Ammonia (R03093, EC 3.5.5.1). Catalysed by nitrilase: CAV_0361.
  3-Hydroxyanthranilate <=> Cinnavalininate. 2 3-Hydroxyanthranilate + 4 Oxygen <=> Cinnavalininate + 2 Superoxide + 2 Hydrogen peroxide + 2 H+ (R02670, EC 1.11.1.6). Catalysed by catalase: katA (CAV_1644).
  Nicotinate D-ribonucleotide <=> Nicotinate. Nicotinate D-ribonucleotide + Diphosphate + ADP + Orthophosphate <=> Nicotinate + 5-Phospho-alpha-D-ribose 1-diphosphate + ATP + H2O + H+ (R01724, EC 6.3.4.21). Catalysed by nicotinate phosphoribosyltransferase: pncBI (CAV_1453).
  Nicotinate <=> Nicotinamide. Nicotinamide + H2O <=> Nicotinate + Ammonia (R01268, EC 3.5.1.19). Catalysed by nicotinamidase/pyrazinamidase: pncA (CAV_1337).
  Nicotinate D-ribonucleotide <=> Nicotinate D-ribonucleoside. Nicotinate D-ribonucleotide + H2O <=> Nicotinate D-ribonucleoside + Orthophosphate (R03346, EC 3.1.3.5). Catalysed by 5'/3'-nucleotidase: surE.
  NAD+ <=> NADP+. ATP + NAD+ <=> ADP + NADP+ (R00104, EC 2.7.1.23). Catalysed by NAD+ kinase: ppnK (CAV_1002).
  NAD+ <=> Nicotinamide. NAD+ + Histone N6-acetyl-L-lysine + H2O <=> Nicotinamide + Histone-L-lysine + O-Acetyl-ADP-ribose + H+ (R10633, EC 2.3.1.286). Catalysed by NAD-dependent protein deacetylase/lipoamidase: npdA (CAV_1312).
  NAD+ <=> Nicotinamide. NAD+ + Protein N6-acetyl-L-lysine + H2O <=> Nicotinamide + Protein lysine + O-Acetyl-ADP-ribose + H+ (R10634, EC 2.3.1.286). Catalysed by NAD-dependent protein deacetylase/lipoamidase: npdA.
  dGDP <=> dGTP. dGTP + Pyruvate <=> dGDP + Phosphoenolpyruvate (R01858, EC 2.7.1.40). Catalysed by pyruvate kinase: pykF.
  dGDP <=> dGMP. ATP + dGMP <=> ADP + dGDP (R02090, EC 2.7.4.8). Catalysed by guanylate kinase: gmk.
  L-Alanine <=> Pyruvate. L-Alanine + NAD+ + H2O <=> Pyruvate + Ammonia + NADH + H+ (R00396, EC 1.4.1.1). Catalysed by alanine dehydrogenase: CAV_1661.
  L-Alanine <=> D-Alanine (R00401, EC 5.1.1.1). Catalysed by alanine racemase: alr (CAV_0377).
  D-Arginine <=> 5-Guanidino-2-oxopentanoate. D-Arginine + 2-Oxo acid <=> 5-Guanidino-2-oxopentanoate + D-Amino acid (R02924, EC 2.6.1.21). Catalysed by D-alanine transaminase: CAV_0656.
  Indole <=> L-Tryptophan. L-Serine + Indole <=> L-Tryptophan + H2O (R00674, EC 4.2.1.20). Catalysed by tryptophan synthase alpha chain: trpA; tryptophan synthase beta chain: trpB.
  O-Phospho-L-serine <=> L-Cysteine. O-Phospho-L-serine + Hydrogen sulfide <=> L-Cysteine + Orthophosphate (R07274, EC 2.5.1.47). Catalysed by cysteine synthase: cysK.
  Thiamine <=> 5-(2-Hydroxyethyl)-4-methylthiazole + 4-Amino-5-hydroxymethyl-2-methylpyrimidine. Thiamine + H2O <=> 4-Amino-5-hydroxymethyl-2-methylpyrimidine + 5-(2-Hydroxyethyl)-4-methylthiazole + H+ (R02133, EC 3.5.99.2). Catalysed by thiaminase (transcriptional activator TenA): CAV_0384.
  4-Amino-5-aminomethyl-2-methylpyrimidine <=> 4-Amino-5-hydroxymethyl-2-methylpyrimidine. 4-Amino-5-aminomethyl-2-methylpyrimidine + H2O <=> 4-Amino-5-hydroxymethyl-2-methylpyrimidine + Ammonia (R09993, EC 3.5.99.2). Catalysed by thiaminase (transcriptional activator TenA): CAV_0384.
  Thymidine <=> dTMP. dTMP + H2O <=> Thymidine + Orthophosphate (R01569, EC 3.1.3.5). Catalysed by 5'/3'-nucleotidase: surE.
  7,8-Diaminononanoate <=> 8-Amino-7-(carboxyamino)nonanoate. 7,8-Diaminononanoate + CO2 <=> 8-Amino-7-(carboxyamino)nonanoate (R12933, EC 6.3.3.3). Catalysed by dethiobiotin synthetase: bioD.
  Biotin <=> Biotinyl-5'-AMP. ATP + Biotin <=> Diphosphate + Biotinyl-5'-AMP (R01074, EC 6.3.4.15). Catalysed by BirA family transcriptional regulator, biotin operon repressor / biotin---[acetyl-CoA-carboxylase] ligase: birA (CAV_1357).
  Biotinyl-5'-AMP <=> Holo-[carboxylase]. Biotinyl-5'-AMP + Apo-[carboxylase] <=> AMP + Holo-[carboxylase] (R05145, EC 6.3.4.15). Catalysed by BirA family transcriptional regulator, biotin operon repressor / biotin---[acetyl-CoA-carboxylase] ligase: birA.
  HCO3- <=> CO2. HCO3- + H+ <=> CO2 + H2O (R10092, EC 4.2.1.1). Catalysed by carbonic anhydrase: canB (CAV_1460).
  Reduced FMN <=> Prenylated FMNH2. Dimethylallyl phosphate + Reduced FMN <=> Prenylated FMNH2 + Orthophosphate (R11225, EC 2.5.1.129). Catalysed by flavin prenyltransferase: ubiX.
  Trimethylamine <=> Trimethylamine N-oxide. Trimethylamine + 2 Ferricytochrome c + H2O <=> Trimethylamine N-oxide + 2 Ferrocytochrome c + 2 H+ (R02560, EC 1.7.2.3). Catalysed by trimethylamine-N-oxide reductase (cytochrome c): CAV_1359.
  Molybdoenzyme molybdenum cofactor <=> Guanylyl molybdenum cofactor. Molybdoenzyme molybdenum cofactor + GTP <=> Guanylyl molybdenum cofactor + Diphosphate (R11581, EC 2.7.7.77). Catalysed by molybdenum cofactor guanylyltransferase: mobA (CAV_1172).
  5-Oxoproline <=> L-Glutamate. ATP + 5-Oxoproline + 2 H2O <=> ADP + Orthophosphate + L-Glutamate (R00251, EC 3.5.2.9). Catalysed by 5-oxoprolinase (ATP-hydrolysing) subunit A: CAV_0686.
  Propanoate <=> Propanoyl-CoA. ATP + Propanoate + CoA <=> AMP + Diphosphate + Propanoyl-CoA (R00925, EC 6.2.1.17). Catalysed by propionyl-CoA synthetase: prpE (CAV_0692).
  Propanoate <=> Propanoyl phosphate. ATP + Propanoate <=> ADP + Propanoyl phosphate (R01353, EC 2.7.2.1). Catalysed by acetate kinase: ackA.
  N-Carbamoylputrescine <=> Putrescine. N-Carbamoylputrescine + H2O <=> Putrescine + CO2 + Ammonia (R01152, EC 3.5.1.53). Catalysed by N-carbamoylputrescine amidase: aguB (CAV_0321).
  Agmatine <=> N1-[(S)-3-amino-3-carboxypropyl]agmatine. N1-[(S)-3-amino-3-carboxypropyl]agmatine + NADP+ + H2O <=> Agmatine + L-Aspartate 4-semialdehyde + NADPH + H+ (R13291, EC 1.5.1.55). Catalysed by carboxyaminopropylagmatine dehydrogenase: CAV_1442.
  N1-[(S)-3-amino-3-carboxypropyl]agmatine <=> N1-(3-Aminopropyl)agmatine. N1-[(S)-3-amino-3-carboxypropyl]agmatine <=> N1-(3-Aminopropyl)agmatine + CO2 (R13284, EC 4.1.1.127). Catalysed by carboxyaminopropylagmatine decarboxylase: nspC (CAV_0103).
  L-Glutamate 5-semialdehyde <=> L-Glutamate. L-Glutamate 5-semialdehyde + NAD+ + H2O <=> L-Glutamate + NADH + H+ (R00245, EC 1.2.1.88). Catalysed by RHH-type transcriptional regulator, proline utilization regulon repressor / proline dehydrogenase / delta 1-pyrroline-5-carboxylate dehydrogenase: putA.
  3'-Phosphoadenylyl sulfate <=> Adenylyl sulfate. 3'-Phosphoadenylyl sulfate + H2O <=> Adenylyl sulfate + Orthophosphate (R00508, EC 3.1.3.7). Catalysed by 3'(2'), 5'-bisphosphate nucleotidase: cysQ1 (CAV_1481), cysQ2 (CAV_1558).
  UDP-L-arabinose <=> UDP-L-arabinofuranose (R09009, EC 5.4.99.9). Catalysed by UDP-galactopyranose mutase: CAV_0290.
  sn-Glycerol 3-phosphate <=> Glycerone phosphate. sn-Glycerol 3-phosphate + NAD+ <=> Glycerone phosphate + NADH + H+ (R00842, EC 1.1.1.94). Catalysed by glycerol-3-phosphate dehydrogenase (NAD(P)+): gpsA (CAV_1141).
  sn-Glycerol 3-phosphate <=> Glycerone phosphate. sn-Glycerol 3-phosphate + NADP+ <=> Glycerone phosphate + NADPH + H+ (R00844, EC 1.1.1.94). Catalysed by glycerol-3-phosphate dehydrogenase (NAD(P)+): gpsA.
  sn-Glycerol 3-phosphate <=> 1-Acyl-sn-glycerol 3-phosphate. Acyl phosphate + sn-Glycerol 3-phosphate <=> 1-Acyl-sn-glycerol 3-phosphate + Orthophosphate (R12241, EC 2.3.1.275). Catalysed by acyl phosphate:glycerol-3-phosphate acyltransferase: plsY (CAV_1257).
  1-Organyl-2-lyso-sn-glycero-3-phosphocholine <=> 1-Radyl-2-acyl-sn-glycero-3-phosphocholine. 1-Radyl-2-acyl-sn-glycero-3-phosphocholine + H2O <=> 1-Organyl-2-lyso-sn-glycero-3-phosphocholine + Carboxylate (R07387, EC 3.1.1.4). Catalysed by phospholipase A1/A2: pldA.
  1,2-Diacyl-sn-glycerol <=> Phosphatidate. ATP + 1,2-Diacyl-sn-glycerol <=> ADP + Phosphatidate (R02240, EC 2.7.1.107). Catalysed by diacylglycerol kinase (ATP): dgkA (CAV_1470).
  1,2-Diacyl-sn-glycerol <=> 1,2-Diacyl-3-alpha-D-glucosyl-sn-glycerol. UDP-glucose + 1,2-Diacyl-sn-glycerol <=> UDP + 1,2-Diacyl-3-alpha-D-glucosyl-sn-glycerol (R10850, EC 2.4.1.337). Catalysed by 1,2-diacylglycerol 3-alpha-glucosyltransferase: CAV_0146.
  CDP-diacylglycerol <=> Phosphatidylglycerophosphate. CDP-diacylglycerol + sn-Glycerol 3-phosphate <=> CMP + Phosphatidylglycerophosphate (R01801, EC 2.7.8.5). Catalysed by CDP-diacylglycerol---glycerol-3-phosphate 3-phosphatidyltransferase: pgsA (CAV_0367).
  Phosphatidylglycerophosphate <=> Phosphatidylglycerol. Phosphatidylglycerophosphate + H2O <=> Phosphatidylglycerol + Orthophosphate (R02029, EC 3.1.3.27). Catalysed by phosphatidylglycerophosphatase A: pgpA (CAV_0239).
  D-Glucose 6-phosphate <=> D-Fructose 6-phosphate (R00771, EC 5.3.1.9). Catalysed by glucose-6-phosphate isomerase: pgi.
  D-Ornithine <=> 5-Amino-2-oxopentanoic acid. D-Ornithine + 2-Oxo acid <=> 5-Amino-2-oxopentanoic acid + D-Amino acid (R02459, EC 2.6.1.21). Catalysed by D-alanine transaminase: CAV_0656.
  Cys-Gly <=> Glycine + L-Cysteine. Cys-Gly + H2O <=> L-Cysteine + Glycine (R00899, EC 3.4.11.1, 3.4.13.-). Catalysed by leucyl aminopeptidase: CAV_1266; dipeptidase D: CAV_0931.
  R-S-Cysteinylglycine <=> S-Substituted L-cysteine. R-S-Cysteinylglycine + H2O <=> S-Substituted L-cysteine + Glycine (R04951, EC 3.4.11.1, 3.4.13.-). Catalysed by leucyl aminopeptidase: CAV_1266; dipeptidase D: CAV_0931.
  Nitroalkane <=> Nitrite. Ethylnitronate + Oxygen + Reduced FMN <=> Acetaldehyde + Nitrite + FMN + H2O (R00025, EC 1.13.12.16). Catalysed by nitronate monooxygenase: npd (CAV_1294).
  L-Asparagine <=> L-Aspartate. L-Asparagine + H2O <=> L-Aspartate + Ammonia (R00485, EC 3.5.1.1). Catalysed by L-asparaginase: ansB (CAV_1645).
  Nitrile <=> Ammonia. Nitrile + 2 H2O <=> Carboxylate + Ammonia (R00540, EC 3.5.5.1). Catalysed by nitrilase: CAV_0361.
  ITP <=> IMP. ITP + H2O <=> IMP + Diphosphate (R00720, EC 3.6.1.66). Catalysed by XTP/dITP diphosphohydrolase: CAV_1195.
  ITP <=> IDP. ATP + IDP <=> ADP + ITP (R00722, EC 2.7.4.6). Catalysed by nucleoside-diphosphate kinase: ndk.
  Ethanol <=> Acetaldehyde. Ethanol + NADP+ <=> Acetaldehyde + NADPH + H+ (R00746, EC 1.1.1.2). Catalysed by alcohol dehydrogenase (NADP+): CAV_0030, CAV_1640.
  O-Acetyl-L-homoserine <=> L-Homocysteine. O-Acetyl-L-homoserine + Hydrogen sulfide <=> L-Homocysteine + Acetate (R01287, EC 2.5.1.49). Catalysed by O-acetylhomoserine (thiol)-lyase: metY.
  Deoxycytidine <=> dCMP. dCMP + H2O <=> Deoxycytidine + Orthophosphate (R01664, EC 3.1.3.5). Catalysed by 5'/3'-nucleotidase: surE.
  (R)-S-Lactoylglutathione <=> (R)-Lactate. (R)-S-Lactoylglutathione + H2O <=> Glutathione + (R)-Lactate (R01736, EC 3.1.2.6). Catalysed by hydroxyacylglutathione hydrolase: CAV_0619.
  O-Acetyl-L-homoserine <=> L-Homoserine. Acetyl-CoA + L-Homoserine <=> CoA + O-Acetyl-L-homoserine (R01776, EC 2.3.1.31). Catalysed by homoserine O-succinyltransferase/O-acetyltransferase: metA.
  O-Acetyl-L-homoserine <=> L-Homocysteine. O-Acetyl-L-homoserine + Thiosulfate + Thioredoxin + H+ <=> L-Homocysteine + Sulfite + Thioredoxin disulfide + Acetate (R02026). Catalysed by O-acetylhomoserine (thiol)-lyase: metY.
  Arachidonate <=> Phosphatidylcholine. Phosphatidylcholine + H2O <=> 1-Acyl-sn-glycero-3-phosphocholine + Arachidonate (R01317, EC 3.1.1.4). Catalysed by phospholipase A1/A2: pldA.
  Nicotinamide-beta-riboside <=> Nicotinamide D-ribonucleotide. Nicotinamide D-ribonucleotide + H2O <=> Nicotinamide-beta-riboside + Orthophosphate (R02323, EC 3.1.3.5). Catalysed by 5'/3'-nucleotidase: surE.
  Nicotinamide D-ribonucleotide <=> NAD+. ATP + Nicotinamide D-ribonucleotide <=> Diphosphate + NAD+ (R00137, EC 2.7.7.18). Catalysed by nicotinate-nucleotide adenylyltransferase: nadD.
  Nicotinamide D-ribonucleotide <=> Nicotinate D-ribonucleotide. Nicotinamide D-ribonucleotide + H2O <=> Nicotinate D-ribonucleotide + Ammonia (R02322, EC 3.5.1.42). Catalysed by nicotinamide-nucleotide amidase: cinA (CAV_0366).
  Deoxyuridine <=> dUMP. dUMP + H2O <=> Deoxyuridine + Orthophosphate (R02102, EC 3.1.3.5). Catalysed by 5'/3'-nucleotidase: surE.
  beta-D-Fructose 6-phosphate <=> alpha-D-Glucose 6-phosphate. alpha-D-Glucose 6-phosphate <=> beta-D-Fructose 6-phosphate (R02740, EC 5.3.1.9). Catalysed by glucose-6-phosphate isomerase: pgi.
  3-Oxoacyl-[acyl-carrier protein] <=> (3R)-3-Hydroxyacyl-[acyl-carrier protein]. (3R)-3-Hydroxyacyl-[acyl-carrier protein] + NADP+ <=> 3-Oxoacyl-[acyl-carrier protein] + NADPH + H+ (R02767, EC 1.1.1.100). Catalysed by 3-oxoacyl-[acyl-carrier protein] reductase: fabG, CAV_0869.
  (3R)-3-Hydroxyacyl-[acyl-carrier protein] <=> trans-2,3-Dehydroacyl-[acyl-carrier protein]. (3R)-3-Hydroxyacyl-[acyl-carrier protein] <=> trans-2,3-Dehydroacyl-[acyl-carrier protein] + H2O (R10208, EC 4.2.1.59). Catalysed by 3-hydroxyacyl-[acyl-carrier-protein] dehydratase: fabZ.
  UDP-N-acetylmuramoyl-L-alanine <=> UDP-N-acetylmuramoyl-L-alanyl-D-glutamate. ATP + UDP-N-acetylmuramoyl-L-alanine + D-Glutamate <=> ADP + Orthophosphate + UDP-N-acetylmuramoyl-L-alanyl-D-glutamate (R02783, EC 6.3.2.9). Catalysed by UDP-N-acetylmuramoylalanine--D-glutamate ligase: murD (CAV_0389).
  UDP-N-acetylmuramoyl-L-alanyl-gamma-D-glutamyl-L-lysine <=> UDPMurNAc(oyl-L-Ala-D-gamma-Glu-L-Lys-D-Ala-D-Ala). ATP + UDP-N-acetylmuramoyl-L-alanyl-gamma-D-glutamyl-L-lysine + D-Alanyl-D-alanine <=> ADP + Orthophosphate + UDPMurNAc(oyl-L-Ala-D-gamma-Glu-L-Lys-D-Ala-D-Ala) (R04573, EC 6.3.2.10). Catalysed by UDP-N-acetylmuramoyl-tripeptide--D-alanyl-D-alanine ligase: murF.
  UDPMurNAc(oyl-L-Ala-D-gamma-Glu-L-Lys-D-Ala-D-Ala) <=> MurAc(oyl-L-Ala-D-gamma-Glu-L-Lys-D-Ala-D-Ala)-diphospho-undecaprenol. UDPMurNAc(oyl-L-Ala-D-gamma-Glu-L-Lys-D-Ala-D-Ala) + di-trans,poly-cis-Undecaprenyl phosphate <=> UMP + MurAc(oyl-L-Ala-D-gamma-Glu-L-Lys-D-Ala-D-Ala)-diphospho-undecaprenol (R05629, EC 2.7.8.13). Catalysed by phospho-N-acetylmuramoyl-pentapeptide-transferase: mraY.
  MurAc(oyl-L-Ala-D-gamma-Glu-L-Lys-D-Ala-D-Ala)-diphospho-undecaprenol <=> Undecaprenyl-diphospho-N-acetylmuramoyl-(N-acetylglucosamine)-L-alanyl-gamma-D-glutamyl-L-lysyl-D-alanyl-D-alanine. MurAc(oyl-L-Ala-D-gamma-Glu-L-Lys-D-Ala-D-Ala)-diphospho-undecaprenol + UDP-N-acetyl-alpha-D-glucosamine <=> Undecaprenyl-diphospho-N-acetylmuramoyl-(N-acetylglucosamine)-L-alanyl-gamma-D-glutamyl-L-lysyl-D-alanyl-D-alanine + UDP (R05662, EC 2.4.1.227). Catalysed by UDP-N-acetylglucosamine--N-acetylmuramyl-(pentapeptide) pyrophosphoryl-undecaprenol N-acetylglucosamine transferase: murG.
  XTP <=> Xanthosine 5'-phosphate. XTP + H2O <=> Xanthosine 5'-phosphate + Diphosphate (R02720, EC 3.6.1.66). Catalysed by XTP/dITP diphosphohydrolase: CAV_1195.
  Pantetheine <=> Pantetheine 4'-phosphate. ATP + Pantetheine <=> ADP + Pantetheine 4'-phosphate (R02971, EC 2.7.1.33). Catalysed by type III pantothenate kinase: coaX.
  UDP-N-acetylmuramoyl-L-alanine <=> UDP-N-acetylmuramate. ATP + UDP-N-acetylmuramate + L-Alanine <=> ADP + Orthophosphate + UDP-N-acetylmuramoyl-L-alanine (R03193, EC 6.3.2.8). Catalysed by UDP-N-acetylmuramate--alanine ligase: murC (CAV_0360).
  2-Carboxy-2,5-dihydro-5-oxofuran-2-acetate <=> 2-Oxo-2,3-dihydrofuran-5-acetate. 2-Carboxy-2,5-dihydro-5-oxofuran-2-acetate <=> 2-Oxo-2,3-dihydrofuran-5-acetate + CO2 (R03470, EC 4.1.1.44). Catalysed by 4-carboxymuconolactone decarboxylase: CAV_0126.
  3'-AMP <=> Adenosine. 3'-AMP + H2O <=> Adenosine + Orthophosphate (R01562, EC 3.1.3.6). Catalysed by 5'/3'-nucleotidase: surE.
  3'-UMP <=> Uridine. 3'-UMP + H2O <=> Uridine + Orthophosphate (R01877, EC 3.1.3.6). Catalysed by 5'/3'-nucleotidase: surE.
  Carbamate <=> Carbamoyl phosphate. ATP + Carbamate <=> ADP + Carbamoyl phosphate (R01395, EC 6.3.5.5). Catalysed by carbamoyl-phosphate synthase large subunit: carB; carbamoyl-phosphate synthase small subunit: carA.
  D-Allose 6-phosphate <=> D-Allulose 6-phosphate (R09030, EC 5.3.1.6). Catalysed by ribose 5-phosphate isomerase B: rpiB.
  Linoleate <=> Phosphatidylcholine. Phosphatidylcholine + H2O <=> 1-Acyl-sn-glycero-3-phosphocholine + Linoleate (R07064, EC 3.1.1.4). Catalysed by phospholipase A1/A2: pldA.
  Glutaminyl-tRNA <=> L-Glutamyl-tRNA(Gln). Glutaminyl-tRNA + L-Glutamate + Orthophosphate + ADP <=> L-Glutamyl-tRNA(Gln) + L-Glutamine + ATP + H2O (R03905, EC 6.3.5.7). Catalysed by aspartyl-tRNA(Asn)/glutamyl-tRNA(Gln) amidotransferase subunit A: gatA (CAV_0364); aspartyl-tRNA(Asn)/glutamyl-tRNA(Gln) amidotransferase subunit B: gatB (CAV_1142); aspartyl-tRNA(Asn)/glutamyl-tRNA(Gln) amidotransferase subunit C: gatC (CAV_0422).
  3'-CMP <=> Cytidine. 3'-CMP + H2O <=> Cytidine + Orthophosphate (R02370, EC 3.1.3.6). Catalysed by 5'/3'-nucleotidase: surE.
  L-Selenocystathionine <=> Selenohomocysteine. L-Selenocystathionine + H2O <=> Selenohomocysteine + Ammonia + Pyruvate (R04941, EC 4.4.1.13). Catalysed by cysteine-S-conjugate beta-lyase: metC; cysteine-S-conjugate beta-lyase: CAV_1286.
  Selenohomocysteine <=> L-Selenomethionine. Selenohomocysteine + 5-Methyltetrahydropteroyltri-L-glutamate <=> L-Selenomethionine + Tetrahydropteroyltri-L-glutamate (R09365, EC 2.1.1.14). Catalysed by 5-methyltetrahydropteroyltriglutamate--homocysteine methyltransferase: metE.
  L-Selenomethionine <=> Selenomethionyl-tRNA(Met). ATP + L-Selenomethionine + tRNA(Met) <=> AMP + Diphosphate + Selenomethionyl-tRNA(Met) (R04773, EC 6.1.1.10). Catalysed by methionyl-tRNA synthetase: metS (CAV_0489).
  Guanosine 3'-phosphate <=> Guanosine. Guanosine 3'-phosphate + H2O <=> Guanosine + Orthophosphate (R02148, EC 3.1.3.6). Catalysed by 5'/3'-nucleotidase: surE.
  1-(1-Alkenyl)-sn-glycero-3-phosphoethanolamine <=> O-1-Alk-1-enyl-2-acyl-sn-glycero-3-phosphoethanolamine. O-1-Alk-1-enyl-2-acyl-sn-glycero-3-phosphoethanolamine + H2O <=> 1-(1-Alkenyl)-sn-glycero-3-phosphoethanolamine + Carboxylate (R07379, EC 3.1.1.4). Catalysed by phospholipase A1/A2: pldA.
  Propan-2-ol <=> Acetone. Acetone + NADPH + H+ <=> Propan-2-ol + NADP+ (R01550, EC 1.1.1.80). Catalysed by isopropanol dehydrogenase (NADP+): CAV_1667.
  L-Allothreonine <=> L-2-Amino-3-oxobutanoic acid. L-Allothreonine + NADP+ <=> L-2-Amino-3-oxobutanoic acid + NADPH + H+ (R10851, EC 1.1.1.381). Catalysed by 3-hydroxy acid dehydrogenase / malonic semialdehyde reductase: CAV_0482.
  (S)-2-Aminobutanoate <=> 2-Oxobutanoate. (S)-2-Aminobutanoate + 2-Oxoglutarate <=> 2-Oxobutanoate + L-Glutamate (R10991, EC 2.6.1.42). Catalysed by branched-chain amino acid aminotransferase: ilvE.
  H. pylori KDO2-lipid IVA <=> Stearoyl-KDO2-lipid IVA. Octadecanoyl-[acyl-carrier protein] + H. pylori KDO2-lipid IVA <=> Stearoyl-KDO2-lipid IVA + Acyl-carrier protein (R12193, EC 2.3.1.-). Catalysed by Kdo2-lipid IVA lauroyltransferase/acyltransferase: waaM.
  Acyl-[acyl-carrier protein] <=> Acyl phosphate. Acyl-[acyl-carrier protein] + Orthophosphate <=> Acyl phosphate + Acyl-carrier protein (R12240, EC 2.3.1.274). Catalysed by phosphate acyltransferase: plsX (CAV_0699).
  Acyl-[acyl-carrier protein] + Malonyl-[acyl-carrier protein] <=> 3-Oxoacyl-[acyl-carrier protein] + CO2 + Acyl-carrier protein (R02768, EC 2.3.1.179). Catalysed by 3-oxoacyl-[acyl-carrier-protein] synthase II: fabF.

## Other genes on the map
  ccoN (CAV_1505): cytochrome c oxidase CcoNOPQ, cbb3-type, subunit I [K00404; EC 7.1.1.9]
  ccoO (CAV_1504): cytochrome c oxidase CcoNOPQ, cbb3-type, membrane-bound monoheme cytochrome c subunit II [K00405]
  ccoP (CAV_1502): cytochrome c oxidase CcoNOPQ, cbb3-type, membrane-bound monoheme cytochrome c subunit III [K00406]
  ccoQ (CAV_1503): cytochrome c oxidase CcoNOPQ, cbb3-type, subunit IV [K00407]
  petA (CAV_0335): ubiquinol cytochrome c oxidoreductase PetABC, 2Fe-2S subunit [K00411; EC 7.1.1.8]
  petB (CAV_0336): ubiquinol cytochrome c oxidoreductase PetABC, cytochrome b subunit [K00412]
  petC (CAV_0337): ubiquinol cytochrome c oxidoreductase PetABC, membrane-bound cytochrome c subunit [K00413]
  atpB (CAV_1144): ATP synthase, F0 complex, a subunit [K02108]
  atpF (CAV_1353): ATP synthase, F0 complex, b subunit [K02109]
  atpF' (CAV_1354): ATP synthase, F0 complex, b' subunit [K02109]
  atpE (CAV_0788): ATP synthase, F0 complex, c subunit [K02110]
  atpA (CAV_1351): ATP synthase, F1 complex, alpha subunit [K02111; EC 7.1.2.2, 7.2.2.1]
  atpD (CAV_1349): ATP synthase, F1 complex, beta subunit [K02112; EC 7.1.2.2, 7.2.2.1]
  atpH (CAV_1352): ATP synthase, F1 complex, delta subunit [K02113]
  atpC (CAV_1348): ATP synthase, F1 complex, epsilon subunit [K02114]
  atpG (CAV_1350): ATP synthase, F1 complex, gamma subunit [K02115]
  waaC (CAV_0404): heptosyltransferase I [K02841; EC 2.4.99.23]
  waaF (CAV_0328): heptosyltransferase II [K02843; EC 2.4.99.24]
  ftsI (CAV_0741): cell division protein FtsI / penicillin-binding protein [K03587; EC 3.4.16.4]
  CAV_1150: NADH dehydrogenase [K03885; EC 1.6.5.9]
  CAV_1663: NADH dehydrogenase [K03885; EC 1.6.5.9]
  pbpA (CAV_0745): penicillin-binding protein 1A [K05366; EC 2.4.99.28, 3.4.16.4]
  pbpB (CAV_1464): penicillin-binding protein 1C [K05367; EC 2.4.99.28]
  mrdA (CAV_0715): penicillin-binding protein 2 [K05515; EC 3.4.16.4]
  cccA (CAV_0355): periplasmic monoheme cytochrome c553 [K08738]

## Modules complete in this genome
  Valine/isoleucine biosynthesis, pyruvate => valine / 2-oxobutanoate => isoleucine (M00019)
  Serine biosynthesis, glycerate-3P => serine (M00020)
  Cysteine biosynthesis, serine => cysteine (M00021)
  Shikimate pathway, phosphoenolpyruvate + erythrose-4P => chorismate (M00022)
  Tryptophan biosynthesis, chorismate => tryptophan (M00023)
  Histidine biosynthesis, PRPP => histidine (M00026)
  Adenine ribonucleotide biosynthesis, IMP => ADP,ATP (M00049)
  Guanine ribonucleotide biosynthesis, IMP => GDP,GTP (M00050)
  Pyrimidine ribonucleotide biosynthesis, UMP => UDP/UTP,CDP/CTP (M00052)
  Cytochrome c oxidase, cbb3-type (M00156)
  Deoxyribonucleotide biosynthesis, ADP/GDP/CDP/UDP => dATP/dGTP/dCTP/dUTP (M00053)
  CMP-KDO biosynthesis, ribulose-5P => CMP-KDO (M00063)
  ADP-LDmanHep biosynthesis, sedoheptulose-7P => ADP-LDmanHep (M00064)
  Citrate cycle, first carbon oxidation, oxaloacetate => 2-oxoglutarate (M00010)
  Glycolysis, core module involving three-carbon compounds (M00002)
  Gluconeogenesis, oxaloacetate => fructose-6P (M00003)
  PRPP biosynthesis, ribose-5P => PRPP (M00005)
  Pentose phosphate pathway, non-oxidative phase, fructose-6P => ribose-5P (M00007)
  Lysine biosynthesis, succinyl-DAP pathway, aspartate => lysine (M00016)
  Threonine biosynthesis, aspartate => homoserine => threonine (M00018)
  Coenzyme A biosynthesis, pantothenate => CoA (M00120)
  Heme biosynthesis, plants and bacteria, glutamate => heme (M00121)
  Biotin biosynthesis, pimeloyl-ACP/CoA => biotin (M00123)
  Cytochrome bc1 complex respiratory unit (M00151)
  Dissimilatory nitrate reduction, nitrate => ammonia (M00530)
  Isoleucine biosynthesis, threonine => 2-oxobutanoate => isoleucine (M00570)
  F-type ATPase, prokaryotes and chloroplasts (M00157)
  Phosphate acetyltransferase-acetate kinase pathway, acetyl-CoA => acetate (M00579)
  Leucine biosynthesis, 2-oxoisovalerate => 2-oxoisocaproate (M00432)
  Fatty acid biosynthesis, initiation (M00082)
  Pyruvate oxidation, pyruvate => acetyl-CoA (M00307)
  Phosphatidylcholine (PC) biosynthesis, PE => PC (M00091)
  Phosphatidylethanolamine (PE) biosynthesis, PA => PS => PE (M00093)
  Arginine biosynthesis, ornithine => arginine (M00844)
  Molybdenum cofactor biosynthesis, GTP => molybdenum cofactor (M00880)
  Menaquinone biosynthesis, modified futalosine pathway (M00931)
  Proline degradation, proline => glutamate (M00970)
  UDP-GlcNAc biosynthesis, prokaryotes, Fru-6P => UDP-GlcNAc (M00909)
  UDP-MurNAc biosynthesis, Fru-6P => UDP-MurNAc (M00995)
  PreQ1 biosynthesis, GTP => 7-Aminomethyl-7-deazaguanine (M00988)
  CMP-Pse5Ac7Ac biosynthesis, UDP-GlcNAc => CMP-Pse5Ac7Ac (M01007)
  UDP-BacNAc4NAc biosynthesis, UDP-GlcNAc => UDP-BacNAc4NAc (M01010)
  CMP-Leg5Ac7Ac biosynthesis, UDP-BacNAc4NAc => CMP-Leg5Ac7Ac (M01011)
  UDP-Galf biosynthesis, UDP-Glc => UDP-Galf (M01004)
